Pentose phosphate pathway in an organism or community that the file does not name
Subsystem of AAA027L06 (joshamilton/Hamilton_acI_2017), a genome-scale metabolic model of an organism or community that the file does not name. It holds 11 reactions and 12 genes.
The model file names no subsystems; reactions are grouped by the subsystem or pathway that their identifiers have in BiGG, VMH, KEGG or MetaCyc, so a group may be only a fragment of its pathway.

1. ATP:D-ribose 5-phosphotransferase, EC 2.7.1.15
   D-Ribose <-> ribose-5-phosphate  (cytosol)
   Genes: AAA027L06_CDS_1266

2. Sedoheptulose-7-phosphate:D-glyceraldehyde-3-phosphate, EC 2.2.1.1
   Glyceraldehyde3-phosphate + Sedoheptulose7-phosphate <-> ribose-5-phosphate + D-Xylulose5-phosphate  (cytosol)
   Genes: AAA027L06_CDS_1529

3. ATP:D-ribose-5-phosphate pyrophosphotransferase, EC 2.7.6.1
   ribose-5-phosphate <-> PRPP  (cytosol)
   Genes: AAA027L06_CDS_2344

4. D-Ribose-5-phosphate ketol-isomerase, EC 5.3.1.6
   ribose-5-phosphate <-> D-Ribulose5-phosphate  (cytosol)
   Genes: AAA027L06_CDS_1420 or AAA027L06_CDS_1427

5. D-Ribulose-5-phosphate 3-epimerase, EC 5.1.3.1
   D-Ribulose5-phosphate <-> D-Xylulose5-phosphate  (cytosol)
   Genes: AAA027L06_CDS_1288

6. Deoxyribokinase, EC 2.7.1.15
   deoxyribose-5-phosphate <-> Thyminose  (cytosol)
   Genes: AAA027L06_CDS_1266

7. D-gluconate hydro-lyase, EC 4.2.1.140, 4.2.1.39
   GLCN -> 2-keto-3-deoxygluconate  (cytosol)
   Genes: AAA027L06_CDS_1986

8. ATP:2-dehydro-3-deoxy-D-gluconate 6-phosphotransferase, EC 2.7.1.178, 2.7.1.45
   2-keto-3-deoxygluconate <-> 2-Keto-3-deoxy-6-phosphogluconate  (cytosol)
   Genes: AAA027L06_CDS_1686

9. 2-dehydro-3-deoxy-D-gluconate-6-phosphate, EC 4.1.2.-, 4.1.2.14
   2-Keto-3-deoxy-6-phosphogluconate <-> Pyruvate + Glyceraldehyde3-phosphate  (cytosol)
   Genes: AAA027L06_CDS_1685 and AAA027L06_CDS_1685

10. Sedoheptulose-7-phosphate:D-glyceraldehyde-3-phosphate, EC 2.2.1.2
   Glyceraldehyde3-phosphate + Sedoheptulose7-phosphate <-> D-fructose-6-phosphate + D-Erythrose4-phosphate  (cytosol)
   Genes: AAA027L06_CDS_1530 or AAA027L06_CDS_1531

11. 2-Deoxy-D-ribose-5-phosphate acetaldehyde-lyase, EC 4.1.2.4
   deoxyribose-5-phosphate <-> Acetaldehyde + Glyceraldehyde3-phosphate  (cytosol)
   Genes: AAA027L06_CDS_1205